One subsystem of Context-specific HBEC model from Recon3D via FASTCORE (MSBIDynamics/HMPV-Host-VBOF), a genome-scale metabolic model of Homo sapiens: 27 reactions and 21 genes.

1. Arabinose Reductase, EC 1.1.1.21
   H+ + NADPH + L-Arabinose → NADP+ + L-Arabinitol  (cytoplasm)
   Genes: AKR1A1 or AKR7A2 or AKR1A1 or AKR1B1
   Evidence: PMID 12071861, 12359133, 15234337, 9823300

2. Glucose-6-Phosphate Dehydrogenase, Endoplasmic Reticulum, EC 1.1.1.47
   NAD+ + D-Glucose 6-Phosphate ⇌ H+ + NADH + 6-Phospho-D-Glucono-1,5-Lactone  (endoplasmic_reticulum)
   Genes: H6PD
   Evidence: PMID 10349511, 12831846, 2156506

3. Glucose 6-Phosphate Dehydrogenase, Endoplasmic Reticulum, EC 1.1.1.47
   NADP+ + D-Glucose 6-Phosphate ⇌ H+ + NADPH + 6-Phospho-D-Glucono-1,5-Lactone  (endoplasmic_reticulum)
   Genes: H6PD or G6PD
   Evidence: PMID 10349511, 12831846, 2156506

4. 6-Phosphogluconolactonase, Endoplasmic Reticulum, EC 3.1.1.31
   H2O + 6-Phospho-D-Glucono-1,5-Lactone → H+ + 6-Phospho-D-Gluconate  (endoplasmic_reticulum)
   Genes: H6PD
   Evidence: PMID 10349511, 12831846, 2156506
   Note: SMP Net reaction same as described in Lehringer 334 NCD

5. Phosphogluconate Dehydrogenase, Endoplasmic Reticulum, EC 1.1.1.44
   NADP+ + 6-Phospho-D-Gluconate → NADPH + CO2 + D-Ribulose 5-Phosphate  (endoplasmic_reticulum)
   Genes: PGD
   Evidence: PMID 2156506
   Note: SMP Note no proton generation by the the reaction NCD

6. L-Gulonate 3-Dehydrogenase, EC 1.1.1.45
   NAD+ + L-Gulonate ⇌ H+ + NADH + 3-Dehydro-L-Gulonate  (cytoplasm)
   Evidence: PMID 6821187

7. Dehydro-L-Gulonate Decarboxylase, EC 4.1.1.34
   H+ + 3-Dehydro-L-Gulonate ⇌ CO2 + L-Xylulose  (cytoplasm)
   Evidence: PMID 6821187

8. L-Arabinitol 4-Dehydrogenase, EC 3.1.1.4
   NAD+ + D-Arabitol ⇌ H+ + NADH + L-Xylulose  (cytoplasm)
   Evidence: PMID 16435225
   Note: D-Arabitol is a product of the enzyme D-arabinitol 4-dehydrogenase (EC 1.1.1.11) in the Pentose and glucuronate interconversion pathway.

9. Glucose 6-Phosphate Dehydrogenase
   3 NADP+ + 3 D-Glucose 6-Phosphate → 3 H+ + 3 NADPH + 3 6-Phospho-D-Glucono-1,5-Lactone  (cytoplasm)
   Genes: G6PD
   Evidence: PMID 4382012, 13575411
   Note: found in rats. HMP shunt reactions are cytosolic. Irreversible reaction, coefficient changed to 3

10. 6-Phosphogluconolactonase, EC 3.1.1.31
   3 H2O + 3 6-Phospho-D-Glucono-1,5-Lactone → 3 H+ + 3 6-Phospho-D-Gluconate  (cytoplasm)
   Genes: PGLS
   Evidence: PMID 4382012, 13575411
   Note: coefficient changed to 3

11. Phosphogluconate Dehydrogenase, EC 1.1.1.44
   3 NADP+ + 3 6-Phospho-D-Gluconate → 3 NADPH + 3 CO2 + 3 D-Ribulose 5-Phosphate  (cytoplasm)
   Genes: PGD
   Evidence: PMID 4382012, 13575411
   Note: coefficient changed to 3

12. Ribulose 5-Phosphate 3-Epimerase, EC 5.1.3.1
   2 D-Ribulose 5-Phosphate ⇌ 2 D-Xylulose 5-Phosphate  (cytoplasm)
   Genes: RPE or RPE
   Evidence: PMID 4382012, 13575411
   Note: coefficient changed to 2

13. Ribulose 5-Phosphate 3-Epimerase, EC 5.1.3.1
   D-Ribulose 5-Phosphate ⇌ D-Xylulose 5-Phosphate  (cytoplasm)
   Genes: RPE or RPE

14. Transketolase, EC 2.2.1.1
   D-Xylulose 5-Phosphate + Alpha-D-Ribose 5-Phosphate ⇌ Glyceraldehyde 3-Phosphate + Sedoheptulose 7-Phosphate  (cytoplasm)
   Genes: TKT or TKTL2 or TKTL1

15. Transaldolase, EC 2.2.1.2
   Glyceraldehyde 3-Phosphate + Sedoheptulose 7-Phosphate ⇌ D-Fructose 6-Phosphate + D-Erythrose 4-Phosphate  (cytoplasm)
   Genes: TALDO1

16. Transketolase, EC 2.2.1.1
   D-Xylulose 5-Phosphate + D-Erythrose 4-Phosphate ⇌ Glyceraldehyde 3-Phosphate + D-Fructose 6-Phosphate  (cytoplasm)
   Genes: TKT or TKTL2 or TKTL1

17. Ribose-5-Phosphate Isomerase, EC 5.3.1.6
   Alpha-D-Ribose 5-Phosphate ⇌ D-Ribulose 5-Phosphate  (cytoplasm)
   Genes: RPIA

18. Phosphogluconate Dehydrogenase, EC 1.1.1.44
   NADP+ + 6-Phospho-D-Gluconate → NADPH + CO2 + D-Ribulose 5-Phosphate  (cytoplasm)
   Genes: PGD
   Evidence: PMID 8978909
   Note: SMP Note no proton generation by the the reaction

19. Glucose 6-Phosphate Dehydrogenase, EC 1.1.1.49
   NADP+ + D-Glucose 6-Phosphate ⇌ H+ + NADPH + 6-Phospho-D-Glucono-1,5-Lactone  (cytoplasm)
   Genes: G6PD
   Note: JLR - a reversible reaction that is otherwise identical to ZWF

20. 6-Phosphogluconolactonase, EC 3.1.1.31
   H2O + 6-Phospho-D-Glucono-1,5-Lactone → H+ + 6-Phospho-D-Gluconate  (cytoplasm)
   Genes: PGLS
   Note: SMP Net reaction same as described in Lehringer 334

21. Phosphopentomutase, EC 5.4.2.7
   Alpha-D-Ribose 1-Phosphate ⇌ Alpha-D-Ribose 5-Phosphate  (cytoplasm)
   Genes: PGM1 or PGM2

22. Phosphoribosylpyrophosphate Synthetase, EC 2.7.6.1
   ATP + Alpha-D-Ribose 5-Phosphate ⇌ H+ + AMP + 5-Phospho-Alpha-D-Ribose 1-Diphosphate  (cytoplasm)
   Genes: PRPS1L1 or PRPS1 or PRPS1L1 or PRPS2

23. 2-Deoxy-D-Ribose 1-Phosphate 1, 5-Phosphomutase Ec:5.4.2.7
   2-Deoxy-D-Ribose 1-Phosphate ⇌ 2-Deoxy-D-Ribose 5-Phosphate  (cytoplasm)
   Genes: PGM2
   Evidence: PMID 3023765

24. Deoxyribose-Phosphate Aldolase, EC 4.1.2.4
   2-Deoxy-D-Ribose 5-Phosphate → Acetaldehyde + Glyceraldehyde 3-Phosphate  (cytoplasm)
   Genes: DERA

25. Ribokinase, EC 2.7.1.15
   ATP + D-Ribose → H+ + ADP + Alpha-D-Ribose 5-Phosphate  (cytoplasm)
   Genes: RBKS

26. Xylitol:NADP+ Oxidoreductase, EC 1.1.1.21
   H+ + NADPH + Aldehydo-D-Xylose ⇌ NADP+ + Xylitol  (cytoplasm)
   Genes: AKR1B1 or AKR1B10

27. Xylitol Dehydrogenase (D-Xyulose-Forming), EC 1.1.1.9
   NAD+ + Xylitol ⇌ H+ + NADH + D-Xylulose  (cytoplasm)
   Evidence: PMID 6821187

Subsystem: Pentose phosphate pathway